Fatty acid biosynthesis in Escherichia coli KTE199
Subsystem of AGORA2 Escherichia coli KTE199, a genome-scale metabolic model of Escherichia coli KTE199, version 2.01. It holds 3 reactions and 2 genes.

1. 3-Hydroxy-OPC4-CoA :NAD+ Oxidoreductase (HOPC4OR)
   3-Hydroxy-OPC4-CoA + NAD+ <-> 3-Oxo-OPC4-CoA + H+ + NADH  (cytosol)
   Genes: A159_RS15185 or A159_RS06740

2. 3-Hydroxy-OPC6-CoA:NAD+ Oxidoreductase (HOPC6OR)
   3-Hydroxy-OPC6-CoA + NAD+ <-> 3-Oxo-OPC6-CoA + H+ + NADH  (cytosol)
   Genes: A159_RS06740 or A159_RS15185

3. 3-Hydroxy-OPC8-CoA:NAD+ Oxidoreductase (HOPC8OR)
   3-Hydroxy-OPC8-CoA + NAD+ <-> 3-Oxo-OPC8-CoA + H+ + NADH  (cytosol)
   Genes: A159_RS15185 or A159_RS06740